Exchange and demand reactions in Limosilactobacillus reuteri TD1
Subsystem of Lactobacillus reuteri TD1 (Tjmoutinho/Lactobacillus), a genome-scale metabolic model of Limosilactobacillus reuteri TD1. It holds 83 reactions.

Boundary reactions, extracellular, both ways: Urea; H+; L-methionine R-oxide; Pb; Glycine; Salicin; Cd2+; GLUM; D-Fructose; H2O; L-Glutamate; Na+; Cu2+; Glycerol-3-phosphate; D-Mannitol; GLCN; NH3; L-Arginine; Ornithine; Fe2+; Maltose; Glycerol; Phosphate; L-Methionine; Zn2+; D-Glucose; Sucrose; Dulcose; D-Serine; GABA; L-Serine; D-Methionine; N-Acetyl-D-glucosamine; Ursin; XAN; Riboflavin; Sorbitol; D-Alanine; Galactose; Mg; L-Malate; D-Mannose; L-Lysine; fe3; Mn2+; Co2+; L-Methionine S-oxide; Cl-; 2-Oxoglutarate; Hg2+; TRHL; HYXN; O2; Uracil; L-Glutamine; K+; Thiamin; CELB; CO2; Ala-Leu; L-Valine; Gly-Phe; CoA; Folate; Menaquinone 7; NADP; 4-Hydroxybenzoate; Gly-Tyr; Dephospho-CoA; S-Ribosylhomocysteine; L-Isoleucine; Sulfate; Spermidine; Gly-Leu; Oxidized glutathione; Ca2+; Heme; S-Methyl-L-methionine; L-Histidine; L-Tryptophan; ocdca; Guanosine.
Boundary reactions, cytosol, both ways: Biomass.